# Cardiolipin Biosynthesis CL(15:0/18:2(9Z,11Z)/18:2(9Z,11Z)/21:0) (SMP0299935)

Organism: Mus musculus
Category: Metabolite Pathway / Metabolic

## Description
Cardiolipin (CL) is an important component of the inner mitochondrial membrane where it constitutes about 20% of the total lipid composition. It is essential for the optimal function of numerous enzymes that are involved in mitochondrial energy metabolism (Wikipedia). Cardiolipin biosynthesis occurs mainly in the mitochondria, but there also exists an alternative synthesis route for CDP-diacylglycerol that takes place in the endoplasmic reticulum. This second route may supplement this pathway. All membrane-localized enzymes are coloured dark green in the image. First, dihydroxyacetone phosphate (or glycerone phosphate) from glycolysis is used by the cytosolic enzyme glycerol-3-phosphate dehydrogenase [NAD(+)] to synthesize sn-glycerol 3-phosphate. Second, the mitochondrial outer membrane enzyme glycerol-3-phosphate acyltransferase esterifies an acyl-group to the sn-1 position of sn-glycerol 3-phosphate to form 1-acyl-sn-glycerol 3-phosphate (lysophosphatidic acid or LPA). Third, the enzyme 1-acyl-sn-glycerol-3-phosphate acyltransferase converts LPA into phosphatidic acid (PA or 1,2-diacyl-sn-glycerol 3-phosphate) by esterifying an acyl-group to the sn-2 position of the glycerol backbone. PA is then transferred to the inner mitochondrial membrane to continue cardiolipin synthesis. Fourth, magnesium-dependent phosphatidate cytidylyltransferase catalyzes the conversion of PA into CDP-diacylglycerol. Fifth, CDP-diacylglycerol--glycerol-3-phosphate 3-phosphatidyltransferase synthesizes phosphatidylglycerophosphate (PGP). Sixth, phosphatidylglycerophosphatase and protein-tyrosine phosphatase dephosphorylates PGP to form phosphatidylglycerol (PG). Last, cardiolipin synthase catalyzes the synthesis of cardiolipin by transferring a phosphatidyl group from a second CDP-diacylglycerol to PG. It requires a divalent metal cation cofactor.

## References
PMID 3027100, PMID 3755721, PMID 3015943, PMID 1721057, PMID 16682971, PMID 16141072